Stickland Reaction in an organism or community that the file does not name
Subsystem of 1056 (emmaatlls/git_repository_emma), a genome-scale metabolic model of an organism or community that the file does not name. It holds 3 reactions and 2 genes.
The model file names no subsystems; reactions are grouped by the subsystem or pathway that their identifiers have in BiGG, VMH, KEGG or MetaCyc, so a group may be only a fragment of its pathway.

- (S)-3-Methyl-2-oxopentanoate + L-Glutamate ⇌ 2-Oxoglutarate + L-Isoleucine in the cytosol. Branched-chain-amino-acid transaminase, encoded by LGNGDG_01770.
- 2-Oxoglutarate + D-Alanine ⇌ D-Glutamate + Pyruvate in the cytosol. D-alanine transaminase (EC 2.6.1.21), encoded by LGNGDG_00690. Rhea 15869, 15870; KEGG R01148; MetaNetX MNXR95696.
- (S)-3-Methyl-2-oxopentanoate + Coenzyme A + 4 H+ + Nicotinamide adenine dinucleotide → CO2 + 2-methylbutanoyl-CoA + Nicotinamide adenine dinucleotide - reduced in the cytosol. OIVD2E, no gene assigned.